Cardiolipin Biosynthesis CL(i-12:0/15:0/a-15:0/a-21:0) (SMP0679587)

Organism: Rattus norvegicus
Category: Metabolite Pathway / Metabolic
Propagated by homology from SMP0232462

Summary
Cardiolipin (CL) is an important component of the inner mitochondrial membrane where it constitutes about 20% of the total lipid composition. It is essential for the optimal function of numerous enzymes that are involved in mitochondrial energy metabolism (Wikipedia). Cardiolipin biosynthesis occurs mainly in the mitochondria, but there also exists an alternative synthesis route for CDP-diacylglycerol that takes place in the endoplasmic reticulum. This second route may supplement this pathway. All membrane-localized enzymes are coloured dark green in the image. First, dihydroxyacetone phosphate (or glycerone phosphate) from glycolysis is used by the cytosolic enzyme glycerol-3-phosphate dehydrogenase [NAD(+)] to synthesize sn-glycerol 3-phosphate. Second, the mitochondrial outer membrane enzyme glycerol-3-phosphate acyltransferase esterifies an acyl-group to the sn-1 position of sn-glycerol 3-phosphate to form 1-acyl-sn-glycerol 3-phosphate (lysophosphatidic acid or LPA). Third, the enzyme 1-acyl-sn-glycerol-3-phosphate acyltransferase converts LPA into phosphatidic acid (PA or 1,2-diacyl-sn-glycerol 3-phosphate) by esterifying an acyl-group to the sn-2 position of the glycerol backbone. PA is then transferred to the inner mitochondrial membrane to continue cardiolipin synthesis. Fourth, magnesium-dependent phosphatidate cytidylyltransferase catalyzes the conversion of PA into CDP-diacylglycerol. Fifth, CDP-diacylglycerol--glycerol-3-phosphate 3-phosphatidyltransferase synthesizes phosphatidylglycerophosphate (PGP). Sixth, phosphatidylglycerophosphatase and protein-tyrosine phosphatase dephosphorylates PGP to form phosphatidylglycerol (PG). Last, cardiolipin synthase catalyzes the synthesis of cardiolipin by transferring a phosphatidyl group from a second CDP-diacylglycerol to PG. It requires a divalent metal cation cofactor.

References
PMID 15057822, PMID 22673903, PMID 15489334, PMID 15632090